glucosylglycerol biosynthesis in an organism or community that the file does not name
Subsystem of BU (cumbof/muODE), a genome-scale metabolic model of an organism or community that the file does not name. It holds 6 reactions and 2 genes.

1. alpha-D-Glucose 1-phosphate 1,6-phosphomutase (rxn00704_c0), EC 5.4.2.2
   Glucose-1-phosphate ⇌ D-glucose-6-phosphate  (cytosol)
   Genes: CP102263_1_3243

2. D-Ribose 1,5-phosphomutase (rxn00778_c0), EC 5.4.2.2
   Ribose 1-phosphate ⇌ ribose-5-phosphate  (cytosol)
   Genes: CP102263_1_3243

3. alpha-D-Hexose 1-phosphate 1,6-phosphomutase (rxn02379_c0), EC 5.4.2.2
   alpha-D-Hexose 1-phosphate ⇌ alpha-D-Hexose 6-phosphate  (cytosol)
   Genes: CP102263_1_3243

4. ADP-glucose:sn-glycerol-3-phosphate 2-b-D-glucosyltransferase (rxn03635_c0), EC 2.4.1.213
   H+ + Glycerol-3-phosphate + ADPglucose ⇌ ADP + 2-(beta-D-Glucosyl)-sn-glycerol 3-phosphate  (cytosol)
   Genes: CP102263_1_2964

5. alpha-D-glucose 1,6-phosphomutase (rxn12204_c0), EC 5.4.2.2
   Glucose-1-phosphate ⇌ beta-D-Glucose 6-phosphate  (cytosol)
   Genes: CP102263_1_3243

6. D-Ribose 1,5-phosphomutase (rxn15115_c0), EC 5.4.2.2
   Ribose 1-phosphate ⇌ alpha-D-Ribose 5-phosphate  (cytosol)
   Genes: CP102263_1_3243